Lactobacillus sp. UMNPBX17 (Tjmoutinho/Lactobacillus): Naphthalene degradation
Organism: Lactobacillus sp. UMNPBX17
7 reactions and 2 genes.
The model file names no subsystems; reactions are grouped by the subsystem or pathway that their identifiers have in BiGG, VMH, KEGG or MetaCyc, so a group may be only a fragment of its pathway.

- H2O + NAD + 3-Methylsalicylaldehyde <-> NADH + 2 H+ + 3-Methylsalicylate in the cytosol. rxn04723 (EC 1.2.1.-), encoded by 2042030_._3_._peg_._778.
- NAD + (2-Naphthyl)methanol <-> NADH + H+ + 2-Naphthaldehyde in the cytosol. (2-naphthyl)methanol:NAD+ oxidoreductase (EC 1.1.1.1), encoded by 2042030_._3_._peg_._1181.
- H2O + NAD + 2-Naphthaldehyde <-> NADH + 2 H+ + 2-Naphthoic acid in the cytosol. rxn04737 (EC 1.2.1.-), encoded by 2042030_._3_._peg_._778.
- H2O + NAD + Salicylaldehyde <-> NADH + 2 H+ + SALC in the cytosol. salicylaldehyde:NAD+ oxidoreductase (EC 1.2.1.-, 1.2.1.65), encoded by 2042030_._3_._peg_._778.
- NAD + 1-Naphthalenemethanol <-> NADH + H+ + 1-Naphthaldehyde in the cytosol. 1-hydroxymethylnaphthalene:NAD+ oxidoreductase (EC 1.1.1.1), encoded by 2042030_._3_._peg_._1181.
- H2O + NAD + 1-Naphthaldehyde <-> NADH + 2 H+ + 1-Naphthoic acid in the cytosol. rxn04727 (EC 1.2.1.-), encoded by 2042030_._3_._peg_._778.
- H2O + NAD + 4-Hydroxymethylsalicylaldehyde <-> NADH + 2 H+ + 4-Hydroxymethylsalicylate in the cytosol. rxn04744 (EC 1.2.1.-), encoded by 2042030_._3_._peg_._778.